filtered-Reactions.tbl (DriesClose/Validation-PaRMMoSaHN): cyanide degradation
Organism: an organism or community that the file does not name
3 reactions and 1 gene.

reaction | equation | compartment | EC | gene rule | PMID
rxn02041_c0: Cysteine hydrogen-sulfide-lyase (adding HCN) | HCN + Cysteine <=> H+ + H2S + L-3-Cyanoalanine | cytosol | 4.4.1.9 | KDHFCO_02640 | -
rxn02516_c0: L-cysteine hydrogen-sulfide-lyase (adding HCN) | L-Cysteine + HCN => H+ + H2S + L-3-Cyanoalanine | cytosol | 4.4.1.9 | KDHFCO_02640 | -
rxn15370_c0: Cysteine hydrogen-sulfide-lyase (adding HCN) | HCN + D-Cysteine => H+ + H2S + L-3-Cyanoalanine | cytosol | 4.4.1.9 | KDHFCO_02640 | -